One subsystem of AGORA2 Escherichia coli 88 1042, a genome-scale metabolic model of Escherichia coli 88 1042, version 2.01: 33 reactions and 59 genes.

reaction | equation | compartment | EC | gene rule | PMID
Alditol:NADP+ 1-oxidoreductase | Glycitol + NADP+ <-> Aldose + H+ + NADPH | cytosol | - | WP_001186359.1 | -
Alditol:NAD+ 1-oxidoreductase | Glycitol + NAD+ <-> Aldose + H+ + NADH | cytosol | - | WP_001186359.1 | -
alpha-D-Glucose:NADP+ 1-oxidoreductase | NADP+ + D-glucitol <-> D-glucose + H+ + NADPH | cytosol | - | WP_001186359.1 | -
xylose isomerase | D-glucose <-> D-Fructose | cytosol | 5.3.1.5 | (EC881042_RS03795 or WP_001149589.1) or (WP_000789986.1 or EC881042_RS01365) | -
D-Fructose 2-phosphate phosphatase | beta-D-Fructose 2-phosphate + H2O <-> D-Fructose + H+ + phosphate | cytosol | - | WP_001302045.1 | -
Hexokinase (D-Fructose:ATP) | ATP + D-Fructose -> ADP + D-Fructose 6-phosphate + H+ | cytosol | 2.7.1.1, 2.7.1.4 | - | -
ADP:D-fructose-6-phosphate 1-phosphotransferase | ADP + D-Fructose 6-phosphate <-> AMP + D-Fructose 1,6-bisphosphate + H+ | cytosol | - | EC881042_RS02700 or WP_001300603.1 or WP_000621641.1 | -
mannitol-1-phosphate 5-dehydrogenase | D-Mannitol 1-phosphate + NAD+ <-> D-Fructose 6-phosphate + H+ + NADH | cytosol | 1.1.1.17 | (WP_071525045.1 or WP_071593487.1 or WP_000645404.1 or EC881042_RS03675) or (WP_071525045.1 or WP_071593487.1 or WP_000645404.1 or EC881042_RS03675) | -
Mannose-6-Phosphate Isomerase | D-Mannose 6-phosphate <-> D-Fructose 6-phosphate | cytosol | 5.3.1.8 | EC881042_RS13895 or EC881042_RS11475 or WP_001170658.1 or EC881042_RS11565 | -
sorbitol-6-phosphate dehydrogenase | NAD+ + D-Sorbitol 6-phosphate <-> D-Fructose 6-phosphate + H+ + NADH | cytosol | 1.1.1.140 | (WP_001195421.1 or EC881042_RS01390 or EC881042_RS08135) or (EC881042_RS08135 or EC881042_RS01390 or WP_001195421.1) | -
Ketohexokinase | ATP + D-Fructose -> ADP + D-Fructose 1-phosphate + H+ | cytosol | 2.7.1.3 | EC881042_RS01625 | -
D-Fructose 1-Phosphate D-Glyceraldehyde-3-Phosphate-Lyase | D-Fructose 1-phosphate <-> Dihydroxyacetone phosphate + D-Glyceraldehyde | cytosol | 4.1.2.13 | (EC881042_RS29890 or EC881042_RS07000) or WP_000440775.1 | -
L-fuculose 1-phosphate aldolase | L-Fuculose 1-phosphate <-> Dihydroxyacetone phosphate + (S)-lactaldehyde | cytosol | 4.1.2.17 | EC881042_RS07655 or EC881042_RS06020 | -
Rhamnulose-1-phosphate aldolase | L-Rhamnulose 1-phosphate <-> Dihydroxyacetone phosphate + (S)-lactaldehyde | cytosol | 4.1.2.19 | WP_001179721.1 or EC881042_RS01995 | -
Triokinase | ATP + D-Glyceraldehyde -> ADP + Glyceraldehyde 3-phosphate + H+ | cytosol | 2.7.1.28 | EC881042_RS21295 or WP_000706350.1 or WP_001301934.1 | -
alpha-D-mannosyl-3-phosphoglycerate phosphohydrolase | 2-(alpha-D-Mannosyl)-3-phosphoglycerate + H2O <-> H+ + 2(alpha-D-Mannosyl)-D-glycerate + phosphate | cytosol | - | WP_001303848.1 | -
ATP:erythritol 4-phosphotransferase | ATP + Erythritol <-> ADP + D-Erythritol 4-phosphate | cytosol | - | EC881042_RS01875 or WP_000136788.1 | -
Fructose-2, 6-Bisphosphate 2-Phosphatase | beta-D-fructofuranose 2,6-bisphosphate(4-) + H2O -> D-Fructose 6-phosphate + phosphate | cytosol | 3.1.3.46 | EC881042_RS21510 | -
L-fucose isomerase | L-fucose <-> L-fuculose | cytosol | 5.3.1.25 | EC881042_RS07645 or WP_001033899.1 | -
L-fuculokinase | ATP + L-fuculose -> ADP + L-Fuculose 1-phosphate + H+ | cytosol | 2.7.1.51 | WP_000808389.1 or EC881042_RS07640 | -
Fucokinase | ATP + L-fucose -> ADP + L-Fucose 1-phosphate + H+ | cytosol | 2.7.1.52 | EC881042_RS10760 or WP_000091263.1 | -
Hexokinase (D-Mannose:ATP) | ATP + D-Mannose -> ADP + H+ + D-Mannose 6-phosphate | cytosol | 2.7.1.1, 2.7.1.7 | - | -
Phosphomannomutase | D-Mannose 1-phosphate <-> D-Mannose 6-phosphate | cytosol | 5.4.2.8 | EC881042_RS11480 or EC881042_RS11570 | -
Mannose-1-Phosphate Guanylyltransferase (GDP) | GDP + H+ + D-Mannose 1-phosphate -> GDP-alpha-D-mannose(2-) + phosphate | cytosol | 2.7.7.22 | (EC881042_RS11475 or EC881042_RS11565) or (EC881042_RS11475 or EC881042_RS11565) | -
GDP-D-Mannose Dehydratase | GDP-alpha-D-mannose(2-) -> GDP-4-dehydro-6-deoxy-alpha-D-mannose(2-) + H2O | cytosol | 4.2.1.47 | WP_000048190.1 or EC881042_RS11455 or EC881042_RS11550 or WP_000169624.1 | -
GDP-L-Fucose Synthase | GDP-4-dehydro-6-deoxy-alpha-D-mannose(2-) + H+ + NADPH -> GDP-L-fucose(2-) + NADP+ | cytosol | 1.1.1.271 | EC881042_RS11460 or EC881042_RS11555 | -
Alpha-galactosidase (EC 3.2.1.22) | H2O + mannotriose (beta-1,4) <-> D-Galactose + Melibiose | cytosol | 3.2.1.22 | EC881042_RS00880 | -
mannitol 1 phosphatase | H2O + D-Mannitol 1-phosphate -> D-Mannitol + phosphate | cytosol | - | EC881042_RS18465 | -
L-rhamnose isomerase | L-Rhamnose <-> L-Rhamnulose | cytosol | 5.3.1.14 | (EC881042_RS01990 or WP_001301857.1) or (WP_001301857.1 or EC881042_RS01990) | -
rhamnulokinase | ATP + L-Rhamnulose -> ADP + H+ + L-Rhamnulose 1-phosphate | cytosol | 2.7.1.5 | WP_000144081.1 or EC881042_RS01985 | -
salicylaldehyde:NAD+ oxidoreductase | H2O + NAD+ + Salicylaldehyde <-> 2 H+ + NADH + Salicylic acid, o-Hydroxybenzoic acid | cytosol | - | EC881042_RS04675 or WP_000799956.1 | -
L-sorbose 1-phosphate reductase | NADPH + L-Sorbose 1-phosphate <-> NADP+ + D-Sorbitol 6-phosphate | cytosol | 1.1.1.- | WP_000858545.1 or EC881042_RS01415 | -
Xylitol:NADP+ oxidoreductase | NADP+ + xylitol <-> H+ + NADPH + aldehydo-D-xylose | cytosol | 1.1.1.179 | WP_001186359.1 | -

Genes: EC881042_RS02700, WP_001300603.1, WP_000621641.1, WP_001186359.1, WP_001303848.1, WP_001302045.1, EC881042_RS01875, WP_000136788.1, EC881042_RS29890, EC881042_RS07000, WP_000440775.1, EC881042_RS21510, EC881042_RS07645, WP_001033899.1, WP_000808389.1, EC881042_RS07640, EC881042_RS07655, EC881042_RS06020, EC881042_RS10760, WP_000091263.1, EC881042_RS11460, EC881042_RS11555, WP_000048190.1, EC881042_RS11455, EC881042_RS11550, WP_000169624.1, EC881042_RS01625, WP_071525045.1, WP_071593487.1, WP_000645404.1, EC881042_RS03675, EC881042_RS11475, EC881042_RS11565, EC881042_RS13895, WP_001170658.1, EC881042_RS00880, EC881042_RS18465, EC881042_RS11480, EC881042_RS11570, EC881042_RS01990, WP_001301857.1, WP_000144081.1, EC881042_RS01985, WP_001179721.1, EC881042_RS01995, WP_001195421.1, EC881042_RS01390, EC881042_RS08135, EC881042_RS04675, WP_000799956.1, WP_000858545.1, EC881042_RS01415, EC881042_RS21295, WP_000706350.1, WP_001301934.1, EC881042_RS03795, WP_001149589.1, WP_000789986.1, EC881042_RS01365

Subsystem: Fructose and mannose metabolism